One subsystem of SRR9206339.asm1 (Gibbons-Lab/2021_microbiome_course_data), a genome-scale metabolic model of an organism or community that the file does not name: 7 reactions and 4 genes.
The model file names no subsystems; reactions are grouped by the subsystem or pathway that their identifiers have in BiGG, VMH, KEGG or MetaCyc, so a group may be only a fragment of its pathway.

reaction | equation | compartment | EC | gene rule | PMID
Transport by Glut-5 Transporter into Extracellular Space | D-Glucarate [extracellular space] ⇌ D-Glucarate [cytosol] | several | - | - | -
Glycerophosphodiester phosphodiesterase (Glycerophosphocholine) | Sn-Glycero-3-phosphocholine + H2O → Choline + Glycerol 3-phosphate + H+ | extracellular space | - | k141_2_22 or k141_57_237 | -
Glycerophosphodiester phosphodiesterase (Glycerophosphoethanolamine) | Glycerophosphoglycerol + H2O → Glycerol 3-phosphate + Glycerol + H+ | extracellular space | - | k141_2_22 or k141_57_237 | -
Glycerophosphodiester phosphodiesterase (Glycerophosphoserine) | Glycerophosphoserine + H2O → Glycerol 3-phosphate + H+ + L-Serine | extracellular space | - | k141_2_22 or k141_57_237 | -
Glycerophosphodiester phosphodiesterase (Glycerophosphoglycerol) | Glycerophosphoglycerol [extracellular space] + H2O [cytosol] → Glycerol 3-phosphate [cytosol] + Glycerol [cytosol] + H+ [cytosol] | several | - | k141_2_22 or k141_57_237 | -
Glycerol kinase (reversible) | ATP + Glycerol → ADP + Glycerol 3-phosphate + H+ | cytosol | - | k141_57_177 | -
NAD diphosphatase, peroxisomal | H2O + NAD+ ⇌ AMP + NMN + 2 H+ | cytosol | - | k141_74_115 | -

Genes: k141_57_177, k141_2_22, k141_57_237, k141_74_115

Subsystem: Lipid Metabolism